# Glycerolipid metabolism - Weissella tructae W-1
KEGG pathway wtr00561
Organism: Weissella tructae W-1 (Prokaryotes > Bacteria > Bacilli > Weissella)
Derived from the reference map by orthology, which does not show that the pathway is active here.
Only part of this genome's gene assignments is listed here.
Class: Metabolism > Lipid metabolism

Reactions:
- 1-Acyl-sn-glycerol 3-phosphate => Phosphatidate. Phosphatidate + CoA <=> 1-Acyl-sn-glycerol 3-phosphate + Acyl-CoA (R02241, EC 2.3.1.51). Catalysed by 1-acyl-sn-glycerol-3-phosphate acyltransferase: KHQ32_04330.
- Glycerol => sn-Glycerol 3-phosphate. ATP + Glycerol <=> ADP + sn-Glycerol 3-phosphate (R00847, EC 2.7.1.30). Catalysed by glycerol kinase: glpK (KHQ32_00300), glpK (KHQ32_01950), glpK (KHQ32_03950).
- Acyl phosphate + sn-Glycerol 3-phosphate => 1-Acyl-sn-glycerol 3-phosphate. Acyl phosphate + sn-Glycerol 3-phosphate <=> 1-Acyl-sn-glycerol 3-phosphate + Orthophosphate (R12241, EC 2.3.1.275). Catalysed by acyl phosphate:glycerol-3-phosphate acyltransferase: plsY (KHQ32_02565).
- 1,2-Diacyl-sn-glycerol => Phosphatidate. ATP + 1,2-Diacyl-sn-glycerol <=> ADP + Phosphatidate (R02240, EC 2.7.1.107). Catalysed by diacylglycerol kinase (ATP): KHQ32_04595.
- Diglucosyldiacylglycerol => Glycerophosphoglycoglycerolipid. Phosphatidylglycerol + Diglucosyldiacylglycerol <=> 1,2-Diacyl-sn-glycerol + Glycerophosphoglycoglycerolipid (R05081, EC 2.7.8.20). Catalysed by lipoteichoic acid synthase: KHQ32_00040, KHQ32_01230.
- 1,2-Diacyl-sn-glycerol => 1,2-Diacyl-3-alpha-D-glucosyl-sn-glycerol. UDP-glucose + 1,2-Diacyl-sn-glycerol <=> UDP + 1,2-Diacyl-3-alpha-D-glucosyl-sn-glycerol (R10850, EC 2.4.1.337). Catalysed by 1,2-diacylglycerol 3-alpha-glucosyltransferase: KHQ32_01215.
- alpha-Kojibiosyldiacylglycerol => Glycerophosphoglycoglycerolipid. Phosphatidylglycerol + alpha-Kojibiosyldiacylglycerol <=> 1,2-Diacyl-sn-glycerol + Glycerophosphoglycoglycerolipid (R10849, EC 2.7.8.20). Catalysed by lipoteichoic acid synthase: KHQ32_00040, KHQ32_01230.
- Acyl-[acyl-carrier protein] => Acyl phosphate. Acyl-[acyl-carrier protein] + Orthophosphate <=> Acyl phosphate + Acyl-carrier protein (R12240, EC 2.3.1.274). Catalysed by phosphate acyltransferase: plsX (KHQ32_01885).
